Arabinose Metabolism in Komagataella phaffii GS115
Subsystem of P. pastoris model iMT1026 v3 (edkerk/pcSecYeastSpecies), a genome-scale metabolic model of Komagataella phaffii GS115. It holds 4 reactions and 4 genes.

- NADP + D-Arabinose -> H+ + NADPH + D-Arabinono-1,4-lactone in the cytosol. D-arabinose 1-dehydrogenase (NADP) (EC 1.1.1.117), no gene assigned.
- Oxygen + D-Arabinono-1,4-lactone <-> H2O2 + D-erythro-Ascorbate in the cytosol. D-arabinono-1,4-lactone oxidase (EC 1.1.3.37), encoded by PAS_chr2-1_0197.
- NAD+ + D-Arabinose -> H+ + NADH + D-Arabinono-1,4-lactone in the cytosol. D-arabinose 1-dehydrogenase (NAD-dependent) (EC 1.1.1.117), encoded by PAS_chr2-1_0775.
- H+ + NADPH + L-Arabinose -> NADP + L-Arabinitol in the cytosol. arabinose reductase (EC 1.1.1.21), encoded by PAS_chr2-1_0573 or PAS_chr3_0744.

Genes: PAS_chr2-1_0775, PAS_chr2-1_0573, PAS_chr3_0744, PAS_chr2-1_0197